Arginine and Ornithine Degradation in Vibrio cholerae O395
Subsystem of Vibrio_cholerae_O395_SEED_model (yw595/SEED), a genome-scale metabolic model of Vibrio cholerae O395. It holds 6 reactions and 6 genes.

1. L-1-Pyrroline-5-carboxylate:NAD+ oxidoreductase (rxn00503), EC 1.5.1.12
   2 H2O + NAD + 1-Pyrroline-5-carboxylate ⇌ NADH + L-Glutamate + H+  (cytosol)
   Genes: peg.152

2. N2-succinyl-L-ornithine:2-oxoglutarate 5-aminotransferase (rxn02944), EC 2.6.1.81
   2-Oxoglutarate + N2-Succinyl-L-ornithine ⇌ L-Glutamate + N-Succinyl-L-glutamate 5-semialdehyde  (cytosol)
   Genes: peg.2777

3. N-succinyl-L-glutamate amidohydrolase (rxn00291), EC 3.5.1.96
   H2O + N-Succinyl-L-glutamate ⇌ L-Glutamate + Succinate  (cytosol)
   Genes: peg.1603

4. N-succinyl-L-glutamate 5-semialdehyde:NAD+ oxidoreductase (rxn03422), EC 1.2.1.71
   H2O + NAD + N-Succinyl-L-glutamate 5-semialdehyde ⇌ NADH + 2 H+ + N-Succinyl-L-glutamate  (cytosol)
   Genes: peg.2775

5. succinyl-CoA:L-arginine N2-succinyltransferase (rxn00601), EC 2.3.1.109
   L-Arginine + Succinyl-CoA → CoA + H+ + N2-Succinyl-L-arginine  (cytosol)
   Genes: peg.2776

6. L-Arginine iminohydrolase (rxn00395), EC 3.5.3.6
   H2O + L-Arginine → NH3 + Citrulline  (cytosol)
   Genes: peg.3284